Gut microbiome atlas model msp_0884: Starch and sucrose metabolism
Organism: Veillonella atypica (metagenomic species pangenome msp_0884)
9 reactions.
The model file names no subsystems; reactions are grouped by the subsystem or pathway that their identifiers have in BiGG, VMH, KEGG or MetaCyc, so a group may be only a fragment of its pathway.

reaction | equation | compartment | EC | gene rule | PMID
beta-D-Glucoside glucohydrolase | H2O + CELB -> 2 beta-D-Glucose | cytosol | 3.2.1.21 | - | -
1,4-beta-D-Glucan glucohydrolase | H2O + CELB -> 2 D-Glucose | cytosol | 3.2.1.74, 3.2.1.21 | - | -
Cellobiose:orthophosphate alpha-D-glucosyltransferase | Phosphate + H+ + CELB <-> D-Glucose + Glucose-1-phosphate | cytosol | 2.4.1.20 | - | -
ATP:alpha-D-glucose-1-phosphate adenyltransferase | ATP + Glucose-1-phosphate <-> PPi + ADPglucose | cytosol | 2.7.7.27 | - | -
UDP-D-glucuronate carboxy-lyase | H+ + UDPglucuronate <-> CO2 + UDP-xylose | cytosol | 4.1.1.35 | - | -
UDPglucuronate 4-epimerase | UDPglucuronate <-> UDPgalacturonate | cytosol | 5.1.3.6 | - | -
beta-D-Glucose 1-phosphate 1,6-phosphomutase | beta-D-Glucose 1-phosphate <-> beta-D-Glucose 6-phosphate | cytosol | 5.4.2.6 | - | -
D-Glucoside glucohydrolase | H2O + D-Glucoside -> D-Glucose + ROH | cytosol | 3.2.1.21 | - | -
1,4-alpha-D-Glucan maltohydrolase | Starch -> 4 D-Glucose + Maltose | cytosol | 3.2.1.2 | - | -